Transport, Peroxisomal in Komagataella phaffii GS115
Subsystem of modelPP_PHO (edkerk/pcSecYeastSpecies), a genome-scale metabolic model of Komagataella phaffii GS115. It holds 27 reactions.
The model file names no subsystems; reactions are grouped by the subsystem or pathway that their identifiers have in BiGG, VMH, KEGG or MetaCyc, so a group may be only a fragment of its pathway.

- H+ [cytoplasm] + 3-(4-Hydroxyphenyl)pyruvate [cytoplasm] <-> H+ [peroxisome] + 3-(4-Hydroxyphenyl)pyruvate [peroxisome]. 3-(4-hydroxyphenyl)pyruvate peroxisomal transport via proton symport, no gene assigned.
- 4-Hydroxy-2-oxoglutarate [cytoplasm] <-> 4-Hydroxy-2-oxoglutarate [peroxisome]. 4-hydroxy-2-oxoglutarate peroxisomal transport via diffusion, no gene assigned.
- O-Acetylcarnitine [peroxisome] -> O-Acetylcarnitine [cytoplasm]. acetylcarnitine transport out of peroxisome, no gene assigned.
- Acetate [cytoplasm] <-> Acetate [peroxisome]. acetate transport, peroxisomal, no gene assigned.
- 2-Oxoglutarate [cytoplasm] <-> 2-Oxoglutarate [peroxisome]. AKG transporter, peroxisome, no gene assigned.
- CO2 [cytoplasm] <-> CO2 [peroxisome]. CO2 peroxisomal transport, no gene assigned.
- Carnitine [cytoplasm] -> Carnitine [peroxisome]. carnitine transport into peroxsiome, no gene assigned.
- L-Cystathionine [cytoplasm] <-> L-Cystathionine [peroxisome]. cystathione peroxisomal transport, no gene assigned.
- L-erythro-4-Hydroxyglutamate [cytoplasm] <-> L-erythro-4-Hydroxyglutamate [peroxisome]. L-erythro-4-hydroxyglutamate peroxisomal transport via diffusion, no gene assigned.
- Decanoate [cytoplasm] -> Decanoate [peroxisome]. fatty acid peroxisomal transport, no gene assigned.
- Dodecanoate [cytoplasm] -> Dodecanoate [peroxisome]. fatty acid peroxisomal transport, no gene assigned.
- octanoate [cytoplasm] -> octanoate [peroxisome]. fatty acid peroxisomal transport, no gene assigned.
- Glyoxylate [cytoplasm] <-> Glyoxylate [peroxisome]. glyoxylate transport, peroxisomal, no gene assigned.
- H+ [cytoplasm] + L-Homocysteine [cytoplasm] <-> H+ [peroxisome] + L-Homocysteine [peroxisome]. Homocysteine peroxisomal transport via proton symport, no gene assigned.
- H+ [cytoplasm] + Nicotinamide D-ribonucleotide [cytoplasm] <-> H+ [peroxisome] + Nicotinamide D-ribonucleotide [peroxisome]. NMN peroxisomal transport via proton symport, no gene assigned.
- H+ [cytoplasm] + Phosphate [cytoplasm] <-> H+ [peroxisome] + Phosphate [peroxisome]. phosphate peroxisomal transport via proton symport, no gene assigned.
- Oxidized thioredoxin [cytoplasm] <-> Oxidized thioredoxin [peroxisome]. oxidized thioredoxin peroxisomal transport via diffusion, no gene assigned.
- Reduced thioredoxin [cytoplasm] <-> Reduced thioredoxin [peroxisome]. reduced thioredoxin peroxisomal transport via diffusion, no gene assigned.
- CoA [cytoplasm] <-> CoA [peroxisome]. coenzyme A transport, peroxisomal, no gene assigned.
- Diphosphate [peroxisome] <-> Diphosphate [cytoplasm]. Diphosphate transporter, peroxisome, no gene assigned.
- L-Aspartate [cytoplasm] + L-Glutamate [peroxisome] <-> L-Glutamate [cytoplasm] + L-Aspartate [peroxisome]. aspartate-glutamate peroxisomal shuttle, no gene assigned.
- Carnitine [cytoplasm] + O-Acetylcarnitine [peroxisome] -> O-Acetylcarnitine [cytoplasm] + Carnitine [peroxisome]. carnitine-acetylcarnitine carrier, peroxisomal, no gene assigned.
- Ammonium [cytoplasm] <-> Ammonium [peroxisome]. ammonia peroxisomal transport, no gene assigned.
- H2O [cytoplasm] <-> H2O [peroxisome]. H2O transport, peroxisomal, no gene assigned.
- L-Malate [cytoplasm] + Citrate [peroxisome] <-> L-Malate [peroxisome] + Citrate [cytoplasm]. citrate/malate antiport into peroxisome, no gene assigned.
- Isocitrate [peroxisome] + Citrate [cytoplasm] <-> Isocitrate [cytoplasm] + Citrate [peroxisome]. citrate/isocitrate antiport into peroxisome, no gene assigned.
- Oxaloacetate [cytoplasm] + L-Malate [peroxisome] <-> L-Malate [cytoplasm] + Oxaloacetate [peroxisome]. malate/oxaloacetate shuttle, no gene assigned.